Energy Metabolism in an organism or community that the file does not name
Subsystem of modelGb1_bin20 (Angione-Lab/XTREAM-WP2-metabolic-modelling), a genome-scale metabolic model of an organism or community that the file does not name. It holds 3 reactions and 2 genes.
The model file names no subsystems; reactions are grouped by the subsystem or pathway that their identifiers have in BiGG, VMH, KEGG or MetaCyc, so a group may be only a fragment of its pathway.

1. Menaquinone cytochrome oxidoreductase (periplasmic) 3 proton translocated / 2e- (CYTMQOR3pp)
   2 Ferricytochrome c [cytosol] + H+ [cytosol] + Menaquinol 8 [cytosol] → 2 Ferrocytochrome C [cytosol] + 3 H+ [periplasm] + Menaquinone 8 [cytosol]
   Genes: NODE_6620_length_7743_cov_30_354188
   MetaNetX MNXR138201

2. Cytochrome b Cytochrome c electron transfer (CYTBCYTC)
   Ferricytochrome c + Ferrocytochrome c C42H53FeN8O6S2 ⇌ Ferricytochrome b + Ferrocytochrome C  (cytosol)
   Genes: NODE_57078_length_2265_cov_25_715837
   MetaNetX MNXR138199

3. Cytochrome b Menaquinone oxidoreductase (CYTBMQOR2pp)
   2 Ferricytochrome b [cytosol] + Menaquinol 8 [cytosol] → 2 Ferrocytochrome c C42H53FeN8O6S2 [cytosol] + 2 H+ [periplasm] + Menaquinone 8 [cytosol]
   MetaNetX MNXR97034

Genes: NODE_57078_length_2265_cov_25_715837, NODE_6620_length_7743_cov_30_354188